# Nitrogen cycle - Polaribacter sp. ALD11
KEGG pathway poa01310
Organism: Polaribacter sp. ALD11 (Prokaryotes > Bacteria > Bacteroidota > Polaribacter)
Projected from a reference pathway through KEGG orthologs, so not all of it need apply to this organism.
Only part of this genome's gene assignments is listed here.
Class: Pathway map

Reactions
  Nitrite => Nitric oxide. Nitric oxide + H2O + Ferricytochrome c <=> Nitrite + Ferrocytochrome c + H+ (R00783, EC 1.7.2.1). Catalysed by nitrite reductase (NO-forming): nirK (CW731_01540).
  Nitrite => Nitric oxide. Nitric oxide + H2O + Oxidized azurin <=> Nitrite + Reduced azurin + H+ (R00785, EC 1.7.2.1). Catalysed by nitrite reductase (NO-forming): nirK.
  Nitric oxide => Nitrous oxide. 2 Nitric oxide + 2 Ferrocytochrome c + 2 H+ <=> Nitrous oxide + 2 Ferricytochrome c + H2O (R00294, EC 1.7.2.5). Catalysed by nitric oxide reductase subunit B: CW731_10535.
